# Metabolic pathways - Mycobacterium tuberculosis CCDC5079 (part 2 of 8)
KEGG pathway mtur01100
Organism: Mycobacterium tuberculosis CCDC5079 (Prokaryotes > Bacteria > Actinomycetota > Mycobacterium)
The steps and any description are KEGG's general ones. This genome's genes are matched to them by orthology.

De novo purine biosynthesis, PRPP + glutamine => IMP (module M00048, complete in this genome)
6. Aminoimidazole ribotide <=> 5-Carboxyamino-1-(5-phospho-D-ribosyl)imidazole. ATP + Aminoimidazole ribotide + HCO3- <=> ADP + Orthophosphate + 5-Carboxyamino-1-(5-phospho-D-ribosyl)imidazole (R07404, EC 6.3.4.18). Catalysed by 5-(carboxyamino)imidazole ribonucleotide synthase: purK (CFBS_3468).
7. 5-Carboxyamino-1-(5-phospho-D-ribosyl)imidazole <=> 1-(5-Phospho-D-ribosyl)-5-amino-4-imidazolecarboxylate (R07405, EC 5.4.99.18). Catalysed by 5-(carboxyamino)imidazole ribonucleotide mutase: purE (CFBS_3466).
8. 1-(5-Phospho-D-ribosyl)-5-amino-4-imidazolecarboxylate <=> 1-(5'-Phosphoribosyl)-5-amino-4-(N-succinocarboxamide)-imidazole. ATP + 1-(5-Phospho-D-ribosyl)-5-amino-4-imidazolecarboxylate + L-Aspartate <=> ADP + Orthophosphate + 1-(5'-Phosphoribosyl)-5-amino-4-(N-succinocarboxamide)-imidazole (R04591, EC 6.3.2.6). Catalysed by phosphoribosylaminoimidazole-succinocarboxamide synthase: purC (CFBS_0819).
9. 1-(5'-Phosphoribosyl)-5-amino-4-(N-succinocarboxamide)-imidazole <=> 1-(5'-Phosphoribosyl)-5-amino-4-imidazolecarboxamide. 1-(5'-Phosphoribosyl)-5-amino-4-(N-succinocarboxamide)-imidazole <=> Fumarate + 1-(5'-Phosphoribosyl)-5-amino-4-imidazolecarboxamide (R04559, EC 4.3.2.2). Catalysed by adenylosuccinate lyase: purB (CFBS_0816).
10. 1-(5'-Phosphoribosyl)-5-amino-4-imidazolecarboxamide <=> 1-(5'-Phosphoribosyl)-5-formamido-4-imidazolecarboxamide. 10-Formyltetrahydrofolate + 1-(5'-Phosphoribosyl)-5-amino-4-imidazolecarboxamide <=> Tetrahydrofolate + 1-(5'-Phosphoribosyl)-5-formamido-4-imidazolecarboxamide (R04560, EC 2.1.2.3). Catalysed by phosphoribosylaminoimidazolecarboxamide formyltransferase / IMP cyclohydrolase: purH (CFBS_1007).
11. 1-(5'-Phosphoribosyl)-5-formamido-4-imidazolecarboxamide <=> IMP. IMP + H2O <=> 1-(5'-Phosphoribosyl)-5-formamido-4-imidazolecarboxamide (R01127, EC 3.5.4.10). Catalysed by phosphoribosylaminoimidazolecarboxamide formyltransferase / IMP cyclohydrolase: purH.

Pentose phosphate pathway (Pentose phosphate cycle) (module M00004, complete in this genome)
1. beta-D-Glucose 6-phosphate <=> D-Glucono-1,5-lactone 6-phosphate. beta-D-Glucose 6-phosphate + NADP+ <=> D-Glucono-1,5-lactone 6-phosphate + NADPH + H+ (R02736, EC 1.1.1.363, 1.1.1.49). Catalysed by glucose-6-phosphate 1-dehydrogenase: zwf1 (CFBS_1189), zwf2 (CFBS_1541). Alternatively: beta-D-Glucose 6-phosphate + NAD+ <=> D-Glucono-1,5-lactone 6-phosphate + NADH + H+ (R10907, EC 1.1.1.363). Catalysed by glucose-6-phosphate 1-dehydrogenase: zwf1, zwf2.
2. D-Glucono-1,5-lactone 6-phosphate <=> 6-Phospho-D-gluconate. D-Glucono-1,5-lactone 6-phosphate + H2O <=> 6-Phospho-D-gluconate (R02035, EC 3.1.1.31). Catalysed by 6-phosphogluconolactonase: devB (CFBS_1539).
3. 6-Phospho-D-gluconate <=> D-Ribulose 5-phosphate. 6-Phospho-D-gluconate + NADP+ <=> D-Ribulose 5-phosphate + CO2 + NADPH + H+ (R01528, EC 1.1.1.44). Catalysed by 6-phosphogluconate dehydrogenase: CFBS_1190, gnd1 (CFBS_1936). Alternatively: 6-Phospho-D-gluconate + NAD+ <=> D-Ribulose 5-phosphate + CO2 + NADH + H+ (R10221, EC 1.1.1.343). Catalysed by 6-phosphogluconate dehydrogenase: CFBS_1190, gnd1.
4. D-Ribulose 5-phosphate <=> D-Xylulose 5-phosphate (R01529, EC 5.1.3.1). Catalysed by ribulose-phosphate 3-epimerase: rpe (CFBS_1499).
5. From the product of step 3: D-Ribulose 5-phosphate <=> D-Ribose 5-phosphate. D-Ribose 5-phosphate <=> D-Ribulose 5-phosphate (R01056, EC 5.3.1.6). Catalysed by ribose 5-phosphate isomerase B: CFBS_2611.
6. D-Ribose 5-phosphate + D-Xylulose 5-phosphate <=> Sedoheptulose 7-phosphate + D-Glyceraldehyde 3-phosphate. Sedoheptulose 7-phosphate + D-Glyceraldehyde 3-phosphate <=> D-Ribose 5-phosphate + D-Xylulose 5-phosphate (R01641, EC 2.2.1.1). Catalysed by transketolase: tkt (CFBS_1543).
7. Sedoheptulose 7-phosphate + D-Glyceraldehyde 3-phosphate <=> D-Erythrose 4-phosphate + D-Fructose 6-phosphate (R08575, EC 2.2.1.2). Catalysed by transaldolase: tal (CFBS_1542).
8. D-Erythrose 4-phosphate + D-Xylulose 5-phosphate <=> D-Fructose 6-phosphate + D-Glyceraldehyde 3-phosphate. D-Fructose 6-phosphate + D-Glyceraldehyde 3-phosphate <=> D-Erythrose 4-phosphate + D-Xylulose 5-phosphate (R01067, EC 2.2.1.1). Catalysed by transketolase: tkt.
9. D-Fructose 6-phosphate <=> alpha-D-Glucose 6-phosphate. alpha-D-Glucose 6-phosphate <=> D-Fructose 6-phosphate (R13199, EC 5.3.1.9). Catalysed by glucose-6-phosphate isomerase: pgi (CFBS_0994).
10. alpha-D-Glucose 6-phosphate <=> beta-D-Glucose 6-phosphate (R02739, EC 5.3.1.9). Catalysed by glucose-6-phosphate isomerase: pgi.

Valine/isoleucine biosynthesis, pyruvate => valine / 2-oxobutanoate => isoleucine (module M00019, complete in this genome)
1. Pyruvate <=> (S)-2-Acetolactate. (S)-2-Acetolactate + CO2 <=> 2 Pyruvate (R00226, EC 2.2.1.6). Catalysed by acetolactate synthase I/II/III large subunit: ilvB1 (CFBS_3168), ilvB2 (CFBS_3687), ilvX (CFBS_3725); acetolactate synthase I/III small subunit: ilvN (CFBS_3167).
2. (S)-2-Acetolactate <=> 3-Hydroxy-3-methyl-2-oxobutanoic acid (R05071, EC 1.1.1.86). Catalysed by ketol-acid reductoisomerase: ilvC (CFBS_3166).
3. 3-Hydroxy-3-methyl-2-oxobutanoic acid => (R)-2,3-Dihydroxy-3-methylbutanoate. (R)-2,3-Dihydroxy-3-methylbutanoate + NADP+ <=> 3-Hydroxy-3-methyl-2-oxobutanoic acid + NADPH + H+ (R04440, EC 1.1.1.86). Catalysed by ketol-acid reductoisomerase: ilvC.
Alternative to steps 2-3: (S)-2-Acetolactate => (R)-2,3-Dihydroxy-3-methylbutanoate. (R)-2,3-Dihydroxy-3-methylbutanoate + NADP+ <=> (S)-2-Acetolactate + NADPH + H+ (R04439, EC 1.1.1.86). Catalysed by ketol-acid reductoisomerase: ilvC.
4. (R)-2,3-Dihydroxy-3-methylbutanoate <=> 3-Methyl-2-oxobutanoic acid. (R)-2,3-Dihydroxy-3-methylbutanoate <=> 3-Methyl-2-oxobutanoic acid + H2O (R04441, EC 4.2.1.9). Catalysed by dihydroxy-acid dehydratase: ilvD (CFBS_0205).
5. 3-Methyl-2-oxobutanoic acid <=> L-Valine. L-Valine + 2-Oxoglutarate <=> 3-Methyl-2-oxobutanoic acid + L-Glutamate (R01214, EC 2.6.1.42). Catalysed by branched-chain amino acid aminotransferase: ilvE (CFBS_2339).
6. New starting compound: 2-Oxobutanoate <=> (S)-2-Aceto-2-hydroxybutanoate. Pyruvate + 2-Oxobutanoate <=> (S)-2-Aceto-2-hydroxybutanoate + CO2 (R08648, EC 2.2.1.6). Catalysed by acetolactate synthase I/II/III large subunit: ilvB1, ilvB2, ilvX; acetolactate synthase I/III small subunit: ilvN.
7. (S)-2-Aceto-2-hydroxybutanoate <=> (R)-3-Hydroxy-3-methyl-2-oxopentanoate (R05069, EC 1.1.1.86). Catalysed by ketol-acid reductoisomerase: ilvC.
8. (R)-3-Hydroxy-3-methyl-2-oxopentanoate => (R)-2,3-Dihydroxy-3-methylpentanoate. (R)-2,3-Dihydroxy-3-methylpentanoate + NADP+ <=> (R)-3-Hydroxy-3-methyl-2-oxopentanoate + NADPH + H+ (R05068, EC 1.1.1.86). Catalysed by ketol-acid reductoisomerase: ilvC.
9. (R)-2,3-Dihydroxy-3-methylpentanoate <=> (S)-3-Methyl-2-oxopentanoic acid. (R)-2,3-Dihydroxy-3-methylpentanoate <=> (S)-3-Methyl-2-oxopentanoic acid + H2O (R05070, EC 4.2.1.9). Catalysed by dihydroxy-acid dehydratase: ilvD.
10. (S)-3-Methyl-2-oxopentanoic acid <=> L-Isoleucine. L-Isoleucine + 2-Oxoglutarate <=> (S)-3-Methyl-2-oxopentanoic acid + L-Glutamate (R02199, EC 2.6.1.42). Catalysed by branched-chain amino acid aminotransferase: ilvE.

Glycolysis (Embden-Meyerhof pathway), glucose => pyruvate (module M00001, complete in this genome)
1. alpha-D-Glucose <=> alpha-D-Glucose 6-phosphate. ATP + alpha-D-Glucose <=> ADP + alpha-D-Glucose 6-phosphate (R01786, EC 2.7.1.2). Catalysed by glucokinase: CFBS_0682. Alternatively: Polyphosphate + alpha-D-Glucose <=> Polyphosphate + alpha-D-Glucose 6-phosphate (R02189, EC 2.7.1.63). Catalysed by polyphosphate glucokinase: ppgK (CFBS_2854).
2. alpha-D-Glucose 6-phosphate <=> D-Fructose 6-phosphate. Reaction R13199 (pgi), as in step 9 of module M00004.
3. D-Fructose 6-phosphate <=> D-Fructose 1,6-bisphosphate. ATP + D-Fructose 6-phosphate <=> ADP + D-Fructose 1,6-bisphosphate (R00756, EC 2.7.1.11). Catalysed by 6-phosphofructokinase 2: pfkB (CFBS_2149); ATP-dependent phosphofructokinase / diphosphate-dependent phosphofructokinase: pfkA (CFBS_3175).
4. D-Fructose 1,6-bisphosphate <=> Glycerone phosphate + D-Glyceraldehyde 3-phosphate (R01068, EC 4.1.2.13). Catalysed by fructose-bisphosphate aldolase, class II: fba (CFBS_0379).
5. Glycerone phosphate <=> D-Glyceraldehyde 3-phosphate. D-Glyceraldehyde 3-phosphate <=> Glycerone phosphate (R01015, EC 5.3.1.1). Catalysed by triosephosphate isomerase (TIM): tpiA (CFBS_1528).
6. D-Glyceraldehyde 3-phosphate <=> 3-Phospho-D-glyceroyl phosphate. D-Glyceraldehyde 3-phosphate + Orthophosphate + NAD+ <=> 3-Phospho-D-glyceroyl phosphate + NADH + H+ (R01061, EC 1.2.1.12). Catalysed by glyceraldehyde 3-phosphate dehydrogenase (phosphorylating): gap (CFBS_1526).
7. 3-Phospho-D-glyceroyl phosphate <=> 3-Phospho-D-glycerate. ATP + 3-Phospho-D-glycerate <=> ADP + 3-Phospho-D-glyceroyl phosphate (R01512, EC 2.7.2.3). Catalysed by phosphoglycerate kinase: pgk (CFBS_1527).
8. 3-Phospho-D-glycerate <=> 2-Phospho-D-glycerate. 2-Phospho-D-glycerate <=> 3-Phospho-D-glycerate (R01518, EC 5.4.2.11). Catalysed by 2,3-bisphosphoglycerate-dependent phosphoglycerate mutase: gpm1 (CFBS_0509).
9. 2-Phospho-D-glycerate <=> Phosphoenolpyruvate. 2-Phospho-D-glycerate <=> Phosphoenolpyruvate + H2O (R00658, EC 4.2.1.11). Catalysed by enolase 1/2/3: CFBS_1077.
10. Phosphoenolpyruvate <=> Pyruvate. ATP + Pyruvate <=> ADP + Phosphoenolpyruvate (R00200, EC 2.7.1.40). Catalysed by pyruvate kinase: pykA (CFBS_1706).

Histidine biosynthesis, PRPP => histidine (module M00026, complete in this genome)
1. 5-Phospho-alpha-D-ribose 1-diphosphate <=> 1-(5-Phospho-D-ribosyl)-ATP. 1-(5-Phospho-D-ribosyl)-ATP + Diphosphate <=> ATP + 5-Phospho-alpha-D-ribose 1-diphosphate (R01071, EC 2.4.2.17). Catalysed by ATP phosphoribosyltransferase: hisG (CFBS_2246).
2. 1-(5-Phospho-D-ribosyl)-ATP <=> Phosphoribosyl-AMP. 1-(5-Phospho-D-ribosyl)-ATP + H2O <=> Phosphoribosyl-AMP + Diphosphate (R04035, EC 3.6.1.31). Catalysed by phosphoribosyl-ATP pyrophosphohydrolase: hisE (CFBS_2247).
3. Phosphoribosyl-AMP <=> 5-(5-Phospho-D-ribosylaminoformimino)-1-(5-phosphoribosyl)-imidazole-4-carboxamide. Phosphoribosyl-AMP + H2O <=> 5-(5-Phospho-D-ribosylaminoformimino)-1-(5-phosphoribosyl)-imidazole-4-carboxamide (R04037, EC 3.5.4.19). Catalysed by phosphoribosyl-AMP cyclohydrolase: hisI (CFBS_1694).
4. 5-(5-Phospho-D-ribosylaminoformimino)-1-(5-phosphoribosyl)-imidazole-4-carboxamide <=> N-(5'-Phospho-D-1'-ribulosylformimino)-5-amino-1-(5''-phospho-D-ribosyl)-4-imidazolecarboxamide (R04640, EC 5.3.1.16). Catalysed by phosphoribosyl isomerase A: hisA (CFBS_1691).
5. N-(5'-Phospho-D-1'-ribulosylformimino)-5-amino-1-(5''-phospho-D-ribosyl)-4-imidazolecarboxamide <=> D-erythro-1-(Imidazol-4-yl)glycerol 3-phosphate. N-(5'-Phospho-D-1'-ribulosylformimino)-5-amino-1-(5''-phospho-D-ribosyl)-4-imidazolecarboxamide + L-Glutamine <=> D-erythro-1-(Imidazol-4-yl)glycerol 3-phosphate + 1-(5'-Phosphoribosyl)-5-amino-4-imidazolecarboxamide + L-Glutamate (R04558, EC 4.3.2.10). Catalysed by imidazole glycerol-phosphate synthase subunit HisF: hisF (CFBS_1693); imidazole glycerol-phosphate synthase subunit HisH: hisH (CFBS_1690).
6. D-erythro-1-(Imidazol-4-yl)glycerol 3-phosphate <=> 3-(Imidazol-4-yl)-2-oxopropyl phosphate. D-erythro-1-(Imidazol-4-yl)glycerol 3-phosphate <=> 3-(Imidazol-4-yl)-2-oxopropyl phosphate + H2O (R03457, EC 4.2.1.19). Catalysed by imidazoleglycerol-phosphate dehydratase: hisB (CFBS_1689).
7. 3-(Imidazol-4-yl)-2-oxopropyl phosphate <=> L-Histidinol phosphate. L-Histidinol phosphate + 2-Oxoglutarate <=> 3-(Imidazol-4-yl)-2-oxopropyl phosphate + L-Glutamate (R03243, EC 2.6.1.9). Catalysed by histidinol-phosphate aminotransferase: hisC1 (CFBS_1688), cobC (CFBS_2362), hisC2 (CFBS_4000).
8. L-Histidinol phosphate <=> L-Histidinol. L-Histidinol phosphate + H2O <=> L-Histidinol + Orthophosphate (R03013, EC 3.1.3.15). Catalysed by histidinol-phosphatase: CFBS_3314.
9. L-Histidinol <=> L-Histidinal. L-Histidinol + NAD+ <=> L-Histidinal + NADH + H+ (R03012, EC 1.1.1.23). Catalysed by histidinol dehydrogenase: hisD (CFBS_1687).
10. L-Histidinal <=> L-Histidine. L-Histidinal + H2O + NAD+ <=> L-Histidine + NADH + H+ (R01163, EC 1.1.1.23). Catalysed by histidinol dehydrogenase: hisD.

Lysine biosynthesis, succinyl-DAP pathway, aspartate => lysine (module M00016, complete in this genome)
1. L-Aspartate <=> 4-Phospho-L-aspartate. ATP + L-Aspartate <=> ADP + 4-Phospho-L-aspartate (R00480, EC 2.7.2.4). Catalysed by aspartate kinase: ask (CFBS_3931).
2. 4-Phospho-L-aspartate <=> L-Aspartate 4-semialdehyde. L-Aspartate 4-semialdehyde + Orthophosphate + NADP+ <=> 4-Phospho-L-aspartate + NADPH + H+ (R02291, EC 1.2.1.11). Catalysed by aspartate-semialdehyde dehydrogenase: asd (CFBS_3930).
3. L-Aspartate 4-semialdehyde <=> (2S,4S)-4-Hydroxy-2,3,4,5-tetrahydrodipicolinate. L-Aspartate 4-semialdehyde + Pyruvate <=> (2S,4S)-4-Hydroxy-2,3,4,5-tetrahydrodipicolinate + H2O (R10147, EC 4.3.3.7). Catalysed by 4-hydroxy-tetrahydrodipicolinate synthase: dapA (CFBS_2906).
4. (2S,4S)-4-Hydroxy-2,3,4,5-tetrahydrodipicolinate <=> 2,3,4,5-Tetrahydrodipicolinate. 2,3,4,5-Tetrahydrodipicolinate + NAD+ + H2O <=> (2S,4S)-4-Hydroxy-2,3,4,5-tetrahydrodipicolinate + NADH + H+ (R04198, EC 1.17.1.8). Catalysed by 4-hydroxy-tetrahydrodipicolinate reductase: dapB (CFBS_2930). Alternatively: 2,3,4,5-Tetrahydrodipicolinate + NADP+ + H2O <=> (2S,4S)-4-Hydroxy-2,3,4,5-tetrahydrodipicolinate + NADPH + H+ (R04199, EC 1.17.1.8). Catalysed by 4-hydroxy-tetrahydrodipicolinate reductase: dapB.
5. 2,3,4,5-Tetrahydrodipicolinate <=> N-Succinyl-2-L-amino-6-oxoheptanedioate. Succinyl-CoA + 2,3,4,5-Tetrahydrodipicolinate + H2O <=> CoA + N-Succinyl-2-L-amino-6-oxoheptanedioate (R04365, EC 2.3.1.117). Catalysed by 2,3,4,5-tetrahydropyridine-2,6-dicarboxylate N-succinyltransferase: CFBS_1279.
6. N-Succinyl-2-L-amino-6-oxoheptanedioate <=> N-Succinyl-LL-2,6-diaminoheptanedioate. N-Succinyl-LL-2,6-diaminoheptanedioate + 2-Oxoglutarate <=> N-Succinyl-2-L-amino-6-oxoheptanedioate + L-Glutamate (R04475, EC 2.6.1.17). Catalysed by acetylornithine/N-succinyldiaminopimelate aminotransferase: argD (CFBS_1746); N-succinyldiaminopimelate aminotransferase: CFBS_0901.
7. N-Succinyl-LL-2,6-diaminoheptanedioate <=> LL-2,6-Diaminoheptanedioate. N-Succinyl-LL-2,6-diaminoheptanedioate + H2O <=> Succinate + LL-2,6-Diaminoheptanedioate (R02734, EC 3.5.1.18). Catalysed by succinyl-diaminopimelate desuccinylase: dapE (CFBS_1280).
8. LL-2,6-Diaminoheptanedioate <=> meso-2,6-Diaminoheptanedioate (R02735, EC 5.1.1.7). Catalysed by diaminopimelate epimerase: dapF (CFBS_2878).
9. meso-2,6-Diaminoheptanedioate <=> L-Lysine. meso-2,6-Diaminoheptanedioate <=> L-Lysine + CO2 (R00451, EC 4.1.1.20). Catalysed by diaminopimelate decarboxylase: lysA (CFBS_1375).

Methionine biosynthesis, aspartate => homoserine => methionine (module M00017, complete in this genome)
1. L-Aspartate <=> 4-Phospho-L-aspartate. Reaction R00480 (ask), as in step 1 of module M00016.
2. 4-Phospho-L-aspartate <=> L-Aspartate 4-semialdehyde. Reaction R02291 (asd), as in step 2 of module M00016.
3. L-Aspartate 4-semialdehyde <=> L-Homoserine. L-Homoserine + NAD+ <=> L-Aspartate 4-semialdehyde + NADH + H+ (R01773, EC 1.1.1.3). Catalysed by homoserine dehydrogenase: thrA (CFBS_1376). Alternatively: L-Homoserine + NADP+ <=> L-Aspartate 4-semialdehyde + NADPH + H+ (R01775, EC 1.1.1.3). Catalysed by homoserine dehydrogenase: thrA.
4. L-Homoserine <=> O-Succinyl-L-homoserine. Succinyl-CoA + L-Homoserine <=> CoA + O-Succinyl-L-homoserine (R01777, EC 2.3.1.46). Catalysed by homoserine O-acetyltransferase/O-succinyltransferase: metX (CFBS_3540).
5. O-Succinyl-L-homoserine <=> L-Cystathionine. O-Succinyl-L-homoserine + L-Cysteine <=> L-Cystathionine + Succinate (R03260, EC 2.5.1.48). Catalysed by cystathionine gamma-synthase: metB (CFBS_1141).
6. From the product of step 3: L-Homoserine <=> O-Phospho-L-homoserine. ATP + L-Homoserine <=> ADP + O-Phospho-L-homoserine (R01771, EC 2.7.1.39). Catalysed by homoserine kinase: thrB (CFBS_1378).
7. O-Phospho-L-homoserine <=> L-Cystathionine. Reaction R13363. No gene is listed for this step.
8. L-Cystathionine <=> L-Homocysteine. L-Cystathionine + H2O <=> L-Homocysteine + Ammonia + Pyruvate (R01286, EC 4.4.1.13). Catalysed by cysteine-S-conjugate beta-lyase: CFBS_0080, CFBS_2423.
9. L-Homocysteine <=> L-Methionine. 5-Methyltetrahydrofolate + L-Homocysteine <=> Tetrahydrofolate + L-Methionine (R00946, EC 2.1.1.13). Catalysed by 5-methyltetrahydrofolate--homocysteine methyltransferase: metH (CFBS_2250). Alternatively: 5-Methyltetrahydropteroyltri-L-glutamate + L-Homocysteine <=> Tetrahydropteroyltri-L-glutamate + L-Methionine (R04405, EC 2.1.1.14). Catalysed by 5-methyltetrahydropteroyltriglutamate--homocysteine methyltransferase: CFBS_1202.

Cobalamin biosynthesis, cobyrinate a,c-diamide => cobalamin (module M00122, complete in this genome)
1. Cob(II)yrinate a,c diamide <=> Adenosyl cobyrinate a,c diamide. 2 ATP + 2 Cob(II)yrinate a,c diamide + [Reduced NADPH---hemoprotein reductase] <=> 2 Triphosphate + 2 Adenosyl cobyrinate a,c diamide + [Oxidized NADPH---hemoprotein reductase] (R12184, EC 2.5.1.17). Catalysed by cob(I)alamin adenosyltransferase: CFBS_1396; cob(I)alamin adenosyltransferase: cobO (CFBS_3004).
2. Adenosyl cobyrinate a,c diamide <=> Adenosyl cobyrinate hexaamide. Adenosyl cobyrinate a,c diamide + 4 L-Glutamine + 4 ATP + 4 H2O <=> Adenosyl cobyrinate hexaamide + 4 L-Glutamate + 4 Orthophosphate + 4 ADP (R05225, EC 6.3.5.10). Catalysed by adenosylcobyric acid synthase: cobQ1 (CFBS_0272).
3. Adenosyl cobyrinate hexaamide <=> Adenosyl cobinamide. ATP + Adenosyl cobyrinate hexaamide + (R)-1-Aminopropan-2-ol <=> ADP + Orthophosphate + Adenosyl cobinamide (R07302, EC 6.3.1.10). Catalysed by adenosylcobinamide-phosphate synthase: cobD (CFBS_2368).
4. Adenosyl cobinamide <=> Adenosyl cobinamide phosphate. Adenosyl cobinamide + ATP <=> Adenosyl cobinamide phosphate + ADP (R05221, EC 2.7.1.156). Catalysed by adenosylcobinamide kinase / adenosylcobinamide-phosphate guanylyltransferase: cobU (CFBS_0271). Alternatively: Adenosyl cobinamide + GTP <=> Adenosyl cobinamide phosphate + GDP (R06558, EC 2.7.1.156). Catalysed by adenosylcobinamide kinase / adenosylcobinamide-phosphate guanylyltransferase: cobU.
Alternative to steps 3-4: Adenosyl cobyrinate hexaamide <=> Adenosyl cobinamide phosphate. Adenosyl cobyrinate hexaamide + D-1-Aminopropan-2-ol O-phosphate + ATP <=> Adenosyl cobinamide phosphate + ADP + Orthophosphate (R06529, EC 6.3.1.10). Catalysed by adenosylcobinamide-phosphate synthase: cobD.
5. Adenosyl cobinamide phosphate <=> Adenosine-GDP-cobinamide. Adenosyl cobinamide phosphate + GTP <=> Adenosine-GDP-cobinamide + Diphosphate (R05222, EC 2.7.7.62). Catalysed by adenosylcobinamide kinase / adenosylcobinamide-phosphate guanylyltransferase: cobU.
6. New starting compound: Dimethylbenzimidazole <=> N1-(5-Phospho-alpha-D-ribosyl)-5,6-dimethylbenzimidazole. Nicotinate D-ribonucleotide + Dimethylbenzimidazole <=> Nicotinate + N1-(5-Phospho-alpha-D-ribosyl)-5,6-dimethylbenzimidazole + H+ (R04148, EC 2.4.2.21). Catalysed by nicotinate-nucleotide--dimethylbenzimidazole phosphoribosyltransferase: cobT (CFBS_2336).
7. N1-(5-Phospho-alpha-D-ribosyl)-5,6-dimethylbenzimidazole <=> alpha-Ribazole. N1-(5-Phospho-alpha-D-ribosyl)-5,6-dimethylbenzimidazole + H2O <=> alpha-Ribazole + Orthophosphate (R04594, EC 3.1.3.73). Catalysed by ribonuclease H / adenosylcobalamin/alpha-ribazole phosphatase: CFBS_2359.
8. Adenosine-GDP-cobinamide + alpha-Ribazole <=> Cobamide coenzyme. Cobamide coenzyme + GMP <=> Adenosine-GDP-cobinamide + alpha-Ribazole (R05223, EC 2.7.8.26). Catalysed by adenosylcobinamide-GDP ribazoletransferase: cobS (CFBS_2337).

Gluconeogenesis, oxaloacetate => fructose-6P (module M00003, complete in this genome)
1. Oxaloacetate <=> Phosphoenolpyruvate. GTP + Oxaloacetate <=> GDP + Phosphoenolpyruvate + CO2 (R00431, EC 4.1.1.32). Catalysed by phosphoenolpyruvate carboxykinase (GTP): pckA (CFBS_0227). Alternatively: ITP + Oxaloacetate <=> IDP + Phosphoenolpyruvate + CO2 (R00726, EC 4.1.1.32). Catalysed by phosphoenolpyruvate carboxykinase (GTP): pckA.
2. Phosphoenolpyruvate <=> 2-Phospho-D-glycerate. Reaction R00658 (CFBS_1077), as in step 9 of module M00001.
3. 2-Phospho-D-glycerate <=> 3-Phospho-D-glycerate. Reaction R01518 (gpm1), as in step 8 of module M00001.
4. 3-Phospho-D-glycerate <=> 3-Phospho-D-glyceroyl phosphate. Reaction R01512 (pgk), as in step 7 of module M00001.
5. 3-Phospho-D-glyceroyl phosphate <=> D-Glyceraldehyde 3-phosphate. Reaction R01061 (gap), as in step 6 of module M00001.
6. D-Glyceraldehyde 3-phosphate <=> Glycerone phosphate. Reaction R01015 (tpiA), as in step 5 of module M00001.
7. Glycerone phosphate + D-Glyceraldehyde 3-phosphate <=> D-Fructose 1,6-bisphosphate. Reaction R01068 (fba), as in step 4 of module M00001.
8. D-Fructose 1,6-bisphosphate <=> D-Fructose 6-phosphate. D-Fructose 1,6-bisphosphate + H2O <=> D-Fructose 6-phosphate + Orthophosphate (R00762, EC 3.1.3.11). Catalysed by fructose-1,6-bisphosphatase II: glpX (CFBS_1167).

C5 isoprenoid biosynthesis, non-mevalonate pathway (module M00096, complete in this genome)
1. D-Glyceraldehyde 3-phosphate + Pyruvate <=> 1-Deoxy-D-xylulose 5-phosphate. Pyruvate + D-Glyceraldehyde 3-phosphate <=> 1-Deoxy-D-xylulose 5-phosphate + CO2 (R05636, EC 2.2.1.7). Catalysed by 1-deoxy-D-xylulose-5-phosphate synthase: dxs1 (CFBS_2834), CFBS_3581.
2. 1-Deoxy-D-xylulose 5-phosphate <=> 2-C-Methyl-D-erythritol 4-phosphate. 2-C-Methyl-D-erythritol 4-phosphate + NADP+ <=> 1-Deoxy-D-xylulose 5-phosphate + NADPH + H+ (R05688, EC 1.1.1.267). Catalysed by 1-deoxy-D-xylulose-5-phosphate reductoisomerase: CFBS_3027.
3. 2-C-Methyl-D-erythritol 4-phosphate <=> 4-(Cytidine 5'-diphospho)-2-C-methyl-D-erythritol. 2-C-Methyl-D-erythritol 4-phosphate + CTP <=> 4-(Cytidine 5'-diphospho)-2-C-methyl-D-erythritol + Diphosphate (R05633, EC 2.7.7.60). Catalysed by 2-C-methyl-D-erythritol 4-phosphate cytidylyltransferase: ispD (CFBS_3799).
4. 4-(Cytidine 5'-diphospho)-2-C-methyl-D-erythritol <=> 2-Phospho-4-(cytidine 5'-diphospho)-2-C-methyl-D-erythritol. 4-(Cytidine 5'-diphospho)-2-C-methyl-D-erythritol + ATP <=> 2-Phospho-4-(cytidine 5'-diphospho)-2-C-methyl-D-erythritol + ADP (R05634, EC 2.7.1.148). Catalysed by 4-diphosphocytidyl-2-C-methyl-D-erythritol kinase: ispE (CFBS_1065).
5. 2-Phospho-4-(cytidine 5'-diphospho)-2-C-methyl-D-erythritol <=> 2-C-Methyl-D-erythritol 2,4-cyclodiphosphate. 2-Phospho-4-(cytidine 5'-diphospho)-2-C-methyl-D-erythritol <=> 2-C-Methyl-D-erythritol 2,4-cyclodiphosphate + CMP (R05637, EC 4.6.1.12). Catalysed by 2-C-methyl-D-erythritol 2,4-cyclodiphosphate synthase: ispF (CFBS_3798).
6. 2-C-Methyl-D-erythritol 2,4-cyclodiphosphate <=> 1-Hydroxy-2-methyl-2-butenyl 4-diphosphate. 2-C-Methyl-D-erythritol 2,4-cyclodiphosphate + 2 Reduced ferredoxin <=> 1-Hydroxy-2-methyl-2-butenyl 4-diphosphate + H2O + 2 Oxidized ferredoxin (R08689, EC 1.17.7.1). Catalysed by (E)-4-hydroxy-3-methylbut-2-enyl-diphosphate synthase: gcpE (CFBS_3025). Alternatively: 1-Hydroxy-2-methyl-2-butenyl 4-diphosphate + H2O + Oxidized flavodoxin <=> 2-C-Methyl-D-erythritol 2,4-cyclodiphosphate + Reduced flavodoxin (R10859, EC 1.17.7.3). Catalysed by (E)-4-hydroxy-3-methylbut-2-enyl-diphosphate synthase: gcpE.
7. 1-Hydroxy-2-methyl-2-butenyl 4-diphosphate <=> Isopentenyl diphosphate. 1-Hydroxy-2-methyl-2-butenyl 4-diphosphate + 2 Reduced ferredoxin + 2 H+ <=> Isopentenyl diphosphate + 2 Oxidized ferredoxin + H2O (R05884, EC 1.17.7.4). Catalysed by 4-hydroxy-3-methylbut-2-en-1-yl diphosphate reductase: ispH (CFBS_1178), lytB1 (CFBS_3582).
8. Isopentenyl diphosphate <=> Dimethylallyl diphosphate (R01123, EC 5.3.3.2). Catalysed by isopentenyl-diphosphate Delta-isomerase: idi (CFBS_1841).

Heme biosynthesis, bacteria, glutamyl-tRNA => coproporphyrin III => heme (module M00926, complete in this genome)
1. L-Glutamyl-tRNA(Glu) <=> (S)-4-Amino-5-oxopentanoate. L-Glutamyl-tRNA(Glu) + NADPH + H+ <=> (S)-4-Amino-5-oxopentanoate + tRNA(Glu) + NADP+ (R04109, EC 1.2.1.70). Catalysed by glutamyl-tRNA reductase: hemA (CFBS_0531).
2. (S)-4-Amino-5-oxopentanoate <=> 5-Aminolevulinate. 5-Aminolevulinate <=> (S)-4-Amino-5-oxopentanoate (R02272, EC 5.4.3.8). Catalysed by glutamate-1-semialdehyde 2,1-aminomutase: hemL (CFBS_0546).
3. 5-Aminolevulinate <=> Porphobilinogen. 2 5-Aminolevulinate <=> Porphobilinogen + 2 H2O (R00036, EC 4.2.1.24). Catalysed by porphobilinogen synthase: hemB (CFBS_0534).
4. Porphobilinogen <=> Hydroxymethylbilane. 4 Porphobilinogen + H2O <=> Hydroxymethylbilane + 4 Ammonia (R00084, EC 2.5.1.61). Catalysed by hydroxymethylbilane synthase: CFBS_0532.
5. Hydroxymethylbilane <=> Uroporphyrinogen III. Hydroxymethylbilane <=> Uroporphyrinogen III + H2O (R03165, EC 4.2.1.75). Catalysed by uroporphyrinogen-III synthase: CFBS_0277; uroporphyrinogen III methyltransferase / synthase: hemD (CFBS_0533).
6. Uroporphyrinogen III <=> Coproporphyrinogen III. Uroporphyrinogen III <=> Coproporphyrinogen III + 4 CO2 (R03197, EC 4.1.1.37). Catalysed by uroporphyrinogen decarboxylase: hemE (CFBS_2830).
7. Coproporphyrinogen III <=> Coproporphyrin III. Coproporphyrinogen III + 3 Oxygen <=> Coproporphyrin III + 3 Hydrogen peroxide (R04178, EC 1.3.3.15). Catalysed by protoporphyrinogen/coproporphyrinogen III oxidase: hemY (CFBS_2829).
8. Coproporphyrin III <=> Fe-coproporphyrin III. Fe-coproporphyrin III + 2 H+ <=> Coproporphyrin III + Fe2+ (R11329, EC 4.99.1.9). Catalysed by protoporphyrin/coproporphyrin ferrochelatase: hemH (CFBS_1582).
9. Fe-coproporphyrin III <=> Heme. Fe-coproporphyrin III + 2 Hydrogen peroxide <=> Heme + 2 CO2 + 4 H2O (R11522, EC 1.3.98.5). Catalysed by hydrogen peroxide-dependent heme synthase: CFBS_2828.

Deoxyribonucleotide biosynthesis, ADP/GDP/CDP/UDP => dATP/dGTP/dCTP/dUTP (module M00053, complete in this genome)
1. ADP <=> dADP. dADP + Thioredoxin disulfide + H2O <=> Thioredoxin + ADP (R02017, EC 1.17.4.1). Catalysed by ribonucleoside-diphosphate reductase alpha chain: CFBS_0594, nrdE (CFBS_3219); ribonucleoside-diphosphate reductase beta chain: nrdB (CFBS_0249), nrdF1 (CFBS_2086), nrdF2 (CFBS_3216).
2. dADP <=> dATP. ATP + dADP <=> ADP + dATP (R01137, EC 2.7.4.6). Catalysed by nucleoside-diphosphate kinase: ndk (CFBS_2592).
3. New starting compound: GDP <=> dGDP. dGDP + Thioredoxin disulfide + H2O <=> GDP + Thioredoxin (R02019, EC 1.17.4.1). Catalysed by ribonucleoside-diphosphate reductase alpha chain: CFBS_0594, nrdE; ribonucleoside-diphosphate reductase beta chain: nrdB, nrdF1, nrdF2.
4. dGDP <=> dGTP. ATP + dGDP <=> ADP + dGTP (R01857, EC 2.7.4.6). Catalysed by nucleoside-diphosphate kinase: ndk.
5. New starting compound: CDP <=> dCDP. dCDP + Thioredoxin disulfide + H2O <=> Thioredoxin + CDP (R02024, EC 1.17.4.1). Catalysed by ribonucleoside-diphosphate reductase alpha chain: CFBS_0594, nrdE; ribonucleoside-diphosphate reductase beta chain: nrdB, nrdF1, nrdF2.
6. dCDP <=> dCTP. ATP + dCDP <=> ADP + dCTP (R02326, EC 2.7.4.6). Catalysed by nucleoside-diphosphate kinase: ndk.
7. New starting compound: UDP <=> dUDP. dUDP + Thioredoxin disulfide + H2O <=> Thioredoxin + UDP (R02018, EC 1.17.4.1). Catalysed by ribonucleoside-diphosphate reductase alpha chain: CFBS_0594, nrdE; ribonucleoside-diphosphate reductase beta chain: nrdB, nrdF1, nrdF2.
8. dUDP <=> dUTP. ATP + dUDP <=> ADP + dUTP (R02331, EC 2.7.4.6). Catalysed by nucleoside-diphosphate kinase: ndk.

Siroheme biosynthesis, glutamyl-tRNA => siroheme (module M00846, complete in this genome)
1. L-Glutamyl-tRNA(Glu) <=> (S)-4-Amino-5-oxopentanoate. Reaction R04109 (hemA), as in step 1 of module M00926.
2. (S)-4-Amino-5-oxopentanoate <=> 5-Aminolevulinate. Reaction R02272 (hemL), as in step 2 of module M00926.
3. 5-Aminolevulinate <=> Porphobilinogen. Reaction R00036 (hemB), as in step 3 of module M00926.
4. Porphobilinogen <=> Hydroxymethylbilane. Reaction R00084 (CFBS_0532), as in step 4 of module M00926.
5. Hydroxymethylbilane <=> Uroporphyrinogen III. Reaction R03165 (CFBS_0277, hemD), as in step 5 of module M00926.
6. Uroporphyrinogen III <=> Precorrin 2. 2 S-Adenosyl-L-methionine + Uroporphyrinogen III <=> 2 S-Adenosyl-L-homocysteine + Precorrin 2 (R03194, EC 2.1.1.107). Catalysed by uroporphyrin-III C-methyltransferase / precorrin-2 dehydrogenase / sirohydrochlorin ferrochelatase: cysG (CFBS_3002); uroporphyrinogen III methyltransferase / synthase: hemD.
7. Precorrin 2 <=> Sirohydrochlorin. Precorrin 2 + NAD+ <=> Sirohydrochlorin + NADH + H+ (R03947, EC 1.3.1.76). Catalysed by uroporphyrin-III C-methyltransferase / precorrin-2 dehydrogenase / sirohydrochlorin ferrochelatase: cysG.
8. Sirohydrochlorin <=> Siroheme. Siroheme + 2 H+ <=> Fe2+ + Sirohydrochlorin (R02864, EC 4.99.1.4). Catalysed by uroporphyrin-III C-methyltransferase / precorrin-2 dehydrogenase / sirohydrochlorin ferrochelatase: cysG.

Methylcitrate cycle (module M00982, complete in this genome)
1. Oxaloacetate + Propanoyl-CoA <=> 2-Methylcitrate. 2-Methylcitrate + CoA <=> Propanoyl-CoA + Oxaloacetate + H2O (R00931, EC 2.3.3.5). Catalysed by 2-methylcitrate synthase: gltA1.
2. 2-Methylcitrate <=> 2-Methyl-trans-aconitate. Reaction R11263. No gene is listed for this step.
3. 2-Methyl-trans-aconitate <=> (Z)-But-2-ene-1,2,3-tricarboxylate. Reaction R11264. No gene is listed for this step.
Alternative to steps 2-3: 2-Methylcitrate <=> (Z)-But-2-ene-1,2,3-tricarboxylate. 2-Methylcitrate <=> (Z)-But-2-ene-1,2,3-tricarboxylate + H2O (R04424, EC 4.2.1.79). Catalysed by 2-methylcitrate dehydratase: CFBS_1199.
